Exchange and demand reactions in Escherichia coli str. K-12 substr. MG1655
Subsystem of iteration2_140601_ijo1366_netrxn_irreversible (dmccloskey/SBaaS), a genome-scale metabolic model of Escherichia coli str. K-12 substr. MG1655. It holds 38 reactions.

Boundary reactions, cytoplasm, leaves the system: p-Cresol; 5'-deoxyribose; S-Adenosyl-4-methylthio-2-oxobutanoate; (2R,4S)-2-methyl-2,3,3,4-tetrahydroxytetrahydrofuran.
Boundary reactions, extracellular, leaves the system: 5-Methylthio-D-ribose; Acetate; CO2; Ethanol; Formate; Fumarate; H+; H2O; L-Lactate; Methanol; Pyruvate; Succinate; carbon monoxide; Calcium; Cob(I)alamin; Chloride; CO2; Co2+; Cu2+; Fe2+; Fe3+; D-Glucose; H+; H2O; potassium; magnesium; Mn2+; Molybdate; Ammonium; nickel; O2; Phosphate; Sulfate; Zinc.